Degradation of flavonoids - Cellulomonas sp. ES6
KEGG pathway cele00946
Organism: Cellulomonas sp. ES6 (Prokaryotes > Bacteria > Actinomycetota > Cellulomonas)
Derived from the reference map by orthology, which does not show that the pathway is active here.
Only part of this genome's gene assignments is listed here.
Class: Metabolism > Biosynthesis of other secondary metabolites

Flavonoids are polyphenolic compounds with the C6-C3-C6 skeleton structure. Natural flavonoids, including their O-glycoside and C-glycoside forms, are synthesized as plant secondary metabolites and thus ubiquitously found in foods of plant origin. Because of the potential health benefits of dietary flavonoids, there has been much interest in characterizing the involvement of gut microbiome and identifying key metabolites and their interactions. For example, equol metabolized from soy products is known to have estrogenic activity.

Reactions
- Daidzin => Daidzein. Daidzin + H2O <=> Daidzein + beta-D-Glucose (R13051, EC 3.2.1.21). Catalysed by beta-glucosidase: P9841_04715, P9841_14855.
- Genistin => Genistein. Genistin + H2O <=> Genistein + beta-D-Glucose (R13052, EC 3.2.1.21). Catalysed by beta-glucosidase: P9841_04715, P9841_14855.
- Isoquercitrin => Quercetin. Isoquercitrin + H2O <=> Quercetin + beta-D-Glucose (R13065, EC 3.2.1.21). Catalysed by beta-glucosidase: P9841_04715, P9841_14855.
- Naringenin 7-O-beta-D-glucoside => Naringenin. Naringenin 7-O-beta-D-glucoside + H2O <=> Naringenin + beta-D-Glucose (R13081, EC 3.2.1.21). Catalysed by beta-glucosidase: P9841_04715, P9841_14855.
